Fischerella-sp-NIES-3754 (paromita98/RECONSTRUCTION-OF-GENOME-SCALE-METABOLIC-MODEL): nicotine degradation V
Organism: an organism or community that the file does not name
20 reactions.

1. UDPglucuronate beta-D-glucuronosyltransferase(acceptor-unspecific), EC 2.4.1.17
   UDPglucuronate + Estrone ⇌ UDP + Estrone glucuronide  (cytosol)

2. UDPglucuronate beta-D-glucuronosyltransferase(acceptor-unspecific), EC 2.4.1.17
   2 H+ + 2 UDPglucuronate + Bilirubin → 2 UDP + Bilirubin-bisglucuronoside  (cytosol)

3. UDPglucuronate beta-D-glucuronosyltransferase(acceptor-unspecific), EC 2.4.1.17
   UDPglucuronate + Androsterone ⇌ UDP + Androsterone glucuronide  (cytosol)

4. 17beta-hydroxysteroid UDP-glucuronosyltransferase, EC 2.4.1.17
   UDPglucuronate + Testosterone ⇌ UDP + Testosterone glucuronide  (cytosol)

5. rxn02078, EC 2.4.1.17
   H+ + UDPglucuronate + Tretin M → UDP + Retinoyl glucuronide  (cytosol)

6. UDPglucuronate beta-D-glucuronosyltransferase(acceptor-unspecific), EC 2.4.1.17
   UDPglucuronate + Estradiol ⇌ UDP + Estradiol-17beta 3-glucuronide  (cytosol)

7. UDPglucuronate beta-D-glucuronosyltransferase(acceptor-unspecific), EC 2.4.1.17
   UDPglucuronate + Etiocholan-3alpha-ol-17-one ⇌ UDP + Etiocholan-3alpha-ol-17-one 3-glucuronide  (cytosol)

8. UDPglucuronate beta-D-glucuronosyltransferase(acceptor-unspecific), EC 2.4.1.17
   UDPglucuronate + 2-Methoxyestrone ⇌ UDP + 2-Methoxyestrone 3-glucuronide  (cytosol)

9. UDPglucuronate beta-D-glucuronosyltransferase(acceptor-unspecific), EC 2.4.1.17
   UDPglucuronate + 2-Methoxyestradiol-17beta ⇌ UDP + 2-Methoxy-estradiol-17beta 3-glucuronide  (cytosol)

10. UDPglucuronate beta-D-glucuronosyltransferase(acceptor-unspecific), EC 2.4.1.17
   UDPglucuronate + Estriol ⇌ UDP + 16-Glucuronide-estriol  (cytosol)

11. UDP-glucuronate beta-D-glucuronosyltransferase, EC 2.4.1.17
   UDPglucuronate + Trichloroethanol ⇌ UDP + Urochloralic acid  (cytosol)

12. rxn11787, EC 2.4.1.17
   UDPglucuronate + SN-38 ⇌ UDP + SN-38G  (cytosol)

13. rxn11789, EC 2.4.1.17
   UDPglucuronate + Codeine ⇌ UDP + Codeine-6-glucuronide  (cytosol)

14. rxn11790, EC 2.4.1.17
   UDPglucuronate + Morphine ⇌ UDP + Morphine-3-glucuronide  (cytosol)

15. rxn11791, EC 2.4.1.17
   UDPglucuronate + Morphine ⇌ UDP + Morphine-6-glucuronide  (cytosol)

16. UDPglucuronate beta-D-glucuronosyltransferase (acceptor-unspecific), EC 2.4.1.17
   UDPglucuronate + ROH ⇌ UDP + Glucuronide  (cytosol)

17. UDP-glucuronate glucuronohydrolase, EC 2.4.1.17
   H2O + UDPglucuronate → UDP + Glucuronate  (cytosol)

18. UDP-glucuronate glucuronohydrolase, EC 2.4.1.17
   H2O + UDPglucuronate → UDP + beta-D-Glucuronic acid  (cytosol)

19. R09426, EC 2.4.1.17
   UDPglucuronate + 4-(Methylnitrosamino)-1-(3-pyridyl)-1-butanol ⇌ UDP + 4-(Methylnitrosamino)-1-(3-pyridyl)-1-butanol glucuronide  (cytosol)

20. R09427, EC 2.4.1.17
   H+ + UDPglucuronate + 4-(Methylnitrosamino)-1-(3-pyridyl)-1-butanol ⇌ UDP + NNAL-N-glucuronide  (cytosol)